One subsystem of Andres (Talon-Jost/SynCom), a genome-scale metabolic model of an organism or community that the file does not name: 4 reactions and 7 genes.

reaction | equation | compartment | EC | gene rule | PMID
Acetyl-CoA:acetyl-CoA C-acetyltransferase | 2 Acetyl-CoA <-> CoA + Acetoacetyl-CoA | cytosol | 2.3.1.16, 2.3.1.9 | gnl_DSMZ_unitig_0_quiver_consensus_1513526_1514725 or gnl_DSMZ_unitig_0_quiver_consensus_2000494_2001696 or gnl_DSMZ_unitig_0_quiver_consensus_2124950_2126107 or gnl_DSMZ_unitig_0_quiver_consensus_2321746_2320571 or gnl_DSMZ_unitig_0_quiver_consensus_3199167_3200357 or gnl_DSMZ_unitig_0_quiver_consensus_4998920_4997742 | -
Isopentenyl-diphosphate delta3-delta2-isomerase | Isopentenyldiphosphate <-> DMAPP | cytosol | 5.3.3.2 | - | -
butanoyl-CoA:acetyl-CoA C-butanoyltransferase | Acetyl-CoA + Butyryl-CoA <-> CoA + 3-Oxohexanoyl-CoA | cytosol | 2.3.1.16 | gnl_DSMZ_unitig_0_quiver_consensus_3199167_3200423 | -
Isopentenyl phosphate isomerase | Isopentenyl phosphate <-> DMAP | cytosol | 5.3.3.2 | - | -

Genes: gnl_DSMZ_unitig_0_quiver_consensus_1513526_1514725, gnl_DSMZ_unitig_0_quiver_consensus_2000494_2001696, gnl_DSMZ_unitig_0_quiver_consensus_2124950_2126107, gnl_DSMZ_unitig_0_quiver_consensus_2321746_2320571, gnl_DSMZ_unitig_0_quiver_consensus_3199167_3200357, gnl_DSMZ_unitig_0_quiver_consensus_4998920_4997742, gnl_DSMZ_unitig_0_quiver_consensus_3199167_3200423

Subsystem: mevalonate pathway III (archaea)